Pathway: Cyanoamino acid metabolism - Granulibacter bethesdensis CGDNIH2
KEGG pathway gbh00460
Organism: Granulibacter bethesdensis CGDNIH2 (Prokaryotes > Bacteria > Alphaproteobacteria > Granulibacter)
Genes are placed on KEGG's reference pathway by orthology. The organism may not use every step.
Only part of this genome's gene assignments is listed here.
Class: Metabolism > Metabolism of other amino acids

## Reactions
  Formamide => Ammonia. Formamide + H2O <=> Formate + Ammonia (R00524, EC 3.5.1.49). Catalysed by formamidase: GbCGDNIH2_1831.
  L-Asparagine => L-Aspartate. L-Asparagine + H2O <=> L-Aspartate + Ammonia (R00485, EC 3.5.1.1). Catalysed by L-asparaginase: GbCGDNIH2_0414.
  3-Cyano-L-alanine => gamma-Glutamyl-beta-cyanoalanine. 3-Cyano-L-alanine + L-Glutamate <=> gamma-Glutamyl-beta-cyanoalanine + H2O (R03970, EC 2.3.2.2). Catalysed by gamma-glutamyltranspeptidase / glutathione hydrolase: GbCGDNIH2_0379, GbCGDNIH2_0974, GbCGDNIH2_1117.
  3-Aminopropiononitrile => gamma-Glutamyl-beta-aminopropiononitrile. 3-Aminopropiononitrile + L-Glutamate <=> gamma-Glutamyl-beta-aminopropiononitrile + H2O (R03971, EC 2.3.2.2). Catalysed by gamma-glutamyltranspeptidase / glutathione hydrolase: GbCGDNIH2_0379, GbCGDNIH2_0974, GbCGDNIH2_1117.
  Glycine <=> L-Serine. 5,10-Methylenetetrahydrofolate + Glycine + H2O <=> Tetrahydrofolate + L-Serine (R00945, EC 2.1.2.1). Catalysed by glycine hydroxymethyltransferase: GbCGDNIH2_1008.
